metaCycRxns (SysBioChalmers/RAVEN): beta-alanine betaine biosynthesis
Organism: an organism or community that the file does not name
3 reactions.

1. RXN-6461, EC 2.1.1.49
   beta-Alanine + S-Adenosyl-L-methionine => S-Adenosyl-homocysteine + N-methyl-beta-alanine + H+

2. RXN-6462
   N-methyl-beta-alanine + S-Adenosyl-L-methionine => S-Adenosyl-homocysteine + N,N-dimethyl-beta-alanine + H+

3. RXN-6464
   N,N-dimethyl-beta-alanine + S-Adenosyl-L-methionine => S-Adenosyl-homocysteine + Trimethylalanine + H+